Drug metabolism in Prevotella micans DSM 21469 JCM 16134
Subsystem of AGORA2 Prevotella micans DSM 21469 JCM 16134, a genome-scale metabolic model of Prevotella micans DSM 21469 JCM 16134, version 2.01. It holds 4 reactions and 2 genes.
Reactions are grouped by the subsystem they have in other AGORA2 strains.

1. Cytidine Deaminase (Gemcitabine) (DFDCYTDD)
   Gemcitabine + H2O + H+ -> 2,2-Difluorodeoxyuridine + Ammonium  (cytoplasm)
   Genes: 1122987.3.1299.peg

2. B-Galactosidase (Lactulose), Extracellular, periplasmatic (GALASE_LACTLepp)
   H2O + Lactulose -> D-Fructose + D-Galactose  (periplasm)

3. Pyrimidine-Nucleoside Phosphorylase (Brivudine) (PYNP_BRV)
   2 Brivudine + O2 + 2 phosphate -> 2 (E)-5-(2-Bromovinyl)Uracil + 2 alpha-D-Ribose 1-phosphate  (cytoplasm)
   Genes: 1122987.3.327_17.peg

4. Pyrimidine-Nucleoside Phosphorylase (Sorivudine) (PYNP_SRV)
   phosphate + Sorivudine -> (E)-5-(2-Bromovinyl)Uracil + alpha-D-Ribose 1-phosphate  (cytoplasm)
   Genes: 1122987.3.327_17.peg

Genes: 1122987.3.1299.peg, 1122987.3.327_17.peg